A KEGG organism pathway
Organism: Rhodococcus sp. W8901 (Prokaryotes > Bacteria > Actinomycetota > Rhodococcus)
Projected from a reference pathway through KEGG orthologs, so not all of it need apply to this organism.
Only part of this genome's gene assignments is listed here.

Interactions and regulation (reference wiring, genes placed by orthology)
Sulfate/Thiosulfate is linked to cysT (relation type not given).
Orthophosphate is linked to the complex of pstC + pstS (relation type not given).
Fe3+ is linked to the complex of HUN07_08140 [afuB] + HUN07_02290 [afuA] (relation type not given).
Molybdate is linked to modA (relation type not given).
Betaine/Choline/L-Proline is linked to HUN07_08825 [opuC] (relation type not given).
L-Valine/L-Leucine/L-Isoleucine is linked to the complex of HUN07_02340 [livM] + HUN07_02335 [livH] (relation type not given).
Urea is linked to the complex of urtE + urtD + urtC + urtB + urtA (relation type not given).
Oligopeptide is linked to HUN07_03195 [oppC] (relation type not given).
alpha,alpha-Trehalose/Maltose is linked to the complex of HUN07_26215 [thuG] + HUN07_26220 [thuF] (relation type not given).
Phospholipid is linked to the complex of HUN07_21040 [mlaF] + HUN07_21015 [mlaD] (relation type not given).
Cobalt ion is linked to the complex of cbiQ + HUN07_23775 [cbiO] (relation type not given).
Nickel is linked to the complex of cbiQ + HUN07_23775 [cbiO] (relation type not given).
sn-Glycerol 3-phosphate is linked to ugpC (relation type not given).

Genes
HUN07_02335: branched-chain amino acid ABC transporter permease [K01997]
HUN07_02340: branched-chain amino acid ABC transporter permease [K01998]
HUN07_23775: ABC transporter ATP-binding protein [K02006]
cbiQ (HUN07_23770): cobalt/nickel transport system permease protein [K02008]
HUN07_08140: iron ABC transporter permease [K02011]
HUN07_02290: iron ABC transporter substrate-binding protein [K02012]
modA (HUN07_26460): molybdate transport system substrate-binding protein [K02020]
pstC (HUN07_05300): phosphate transport system permease protein [K02037]
pstS (HUN07_05295): phosphate transport system substrate-binding protein [K02040]
cysT (HUN07_17175): sulfate/thiosulfate transport system permease protein [K02046]
HUN07_21040: ATP-binding cassette domain-containing protein [K02065]
HUN07_21015: MCE family protein [K02067]
ugpC (HUN07_24305): sn-glycerol 3-phosphate transport system ATP-binding protein [K05816; EC 7.6.2.10]
HUN07_08825: ABC transporter substrate-binding protein [K05845]
ftsE (HUN07_18665): cell division transport system ATP-binding protein [K09812]
HUN07_26220: sugar ABC transporter permease [K10237]
HUN07_26215: carbohydrate ABC transporter permease [K10238]
urtA (HUN07_21860): urea transport system substrate-binding protein [K11959]
urtB (HUN07_21865): urea transport system permease protein [K11960]
urtC (HUN07_21870): urea transport system permease protein [K11961]
urtD (HUN07_21875): urea transport system ATP-binding protein [K11962]
urtE (HUN07_21880): urea transport system ATP-binding protein [K11963]
HUN07_03195: ABC transporter permease [K15582]
cydC (HUN07_05240): ATP-binding cassette, subfamily C, bacterial CydC [K16012]
cydD (HUN07_05235): ATP-binding cassette, subfamily C, bacterial CydD [K16013]
HUN07_17180: sulfate ABC transporter substrate-binding protein [K23163]

Name of this pathway: ABC transporters - Rhodococcus sp. W8901
KEGG pathway rhwq02010
Class: Environmental Information Processing > Membrane transport

The ATP-binding cassette (ABC) transporters form one of the largest known protein families, and are widespread in bacteria, archaea, and eukaryotes. They couple ATP hydrolysis to active transport of a wide variety of substrates such as ions, sugars, lipids, sterols, peptides, proteins, and drugs. The structure of a prokaryotic ABC transporter usually consists of three components; typically two integral membrane proteins each having six transmembrane segments, two peripheral proteins that bind and hydrolyze ATP, and a periplasmic (or lipoprotein) substrate-binding protein. Many of the genes for the three components form operons as in fact observed in many bacterial and archaeal genomes. On the other hand, in a typical eukaryotic ABC transporter, the membrane spanning protein and the ATP-binding protein are fused, forming a multi-domain protein with the membrane-spanning domain (MSD) and the nucleotide-binding domain (NBD).
